One subsystem of KBase model GCF_000724775.3, a genome-scale metabolic model of Lysinibacillus fusiformis: 4 reactions and 13 genes.
The model file names no subsystems; reactions are grouped by the subsystem or pathway that their identifiers have in BiGG, VMH, KEGG or MetaCyc, so a group may be only a fragment of its pathway.

1. (S)-3-Hydroxybutanoyl-CoA:NAD+ oxidoreductase, EC 1.1.1.211, 1.1.1.35
   NAD + (S)-3-Hydroxybutyryl-CoA <=> NADH + H+ + Acetoacetyl-CoA  (cytosol)
   Genes: HR49_RS05025 and HR49_RS16590 and HR49_RS04940

2. Acetyl-CoA:acetyl-CoA C-acetyltransferase, EC 2.3.1.9
   2 Acetyl-CoA <=> CoA + Acetoacetyl-CoA  (cytosol)
   Genes: HR49_RS21155 or (HR49_RS05030 and HR49_RS16595 and HR49_RS17725) or (HR49_RS05030 and HR49_RS16595 and HR49_RS17725)

3. (S)-3-Hydroxybutanoyl-CoA hydro-lyase, EC 4.2.1.-, 4.2.1.17, 4.2.1.55
   (S)-3-Hydroxybutyryl-CoA <=> H2O + Crotonyl-CoA  (cytosol)
   Genes: HR49_RS21495 and HR49_RS06680 and HR49_RS12465 and HR49_RS11760 and HR49_RS19090

4. Butanoyl-CoA:oxygen 2-oxidoreductase, EC 1.3.3.6, 1.3.8.1, 1.3.99.-
   Crotonyl-CoA + FADH2 => FAD + H+ + Butyryl-CoA  (cytosol)
   Genes: HR49_RS21570

Genes: HR49_RS05025, HR49_RS16590, HR49_RS04940, HR49_RS21155, HR49_RS05030, HR49_RS16595, HR49_RS17725, HR49_RS21570, HR49_RS21495, HR49_RS06680, HR49_RS12465, HR49_RS11760, HR49_RS19090

Subsystem: Fatty Acid Degradation